One subsystem of GCA_001314995.1 (dienerlab/2026_strain_course), a genome-scale metabolic model of an organism or community that the file does not name: 11 reactions and 7 genes.

1. (2R,3S)-3-methylmalate:NAD+ oxidoreductase, EC 1.1.1.85
   NAD + D-erythro-3-Methylmalate => CO2 + NADH + 2-Oxobutyrate  (cytosol)
   Genes: CP012938_1_1882
   KEGG R00994; MetaNetX MNXR106779

2. L-Leucine:2-oxoglutarate aminotransferase, EC 2.6.1.42
   2-Oxoglutarate + L-Leucine <=> L-Glutamate + 4MOP  (cytosol)
   Genes: CP012938_1_1104 or CP012938_1_3938
   KEGG R01090; MetaNetX MNXR96229

3. L-Valine:2-oxoglutarate aminotransferase, EC 2.6.1.42
   2-Oxoglutarate + L-Valine <=> L-Glutamate + 3-Methyl-2-oxobutanoate  (cytosol)
   Genes: CP012938_1_1104 or CP012938_1_3938
   KEGG R01214; MetaNetX MNXR96230

4. L-Isoleucine:2-oxoglutarate aminotransferase, EC 2.6.1.42
   2-Oxoglutarate + L-Isoleucine <=> L-Glutamate + 3MOP  (cytosol)
   Genes: CP012938_1_1104 or CP012938_1_3938
   KEGG R02199; MetaNetX MNXR96228

5. acetyl-CoA:3-methyl-2-oxobutanoate C-acetyltransferase (thioester-hydrolysing, carboxymethyl-forming), EC 2.3.3.13
   H2O + Acetyl-CoA + 3-Methyl-2-oxobutanoate => H+ + CoA + 2-Isopropylmalate  (cytosol)
   Genes: CP012938_1_1883 or CP012938_1_1886
   KEGG R01213; MetaNetX MNXR100879

6. 2-Isopropylmalate hydro-lyase, EC 4.2.1.33
   2-Isopropylmalate <=> H2O + 2-Isopropylmaleate  (cytosol)
   Genes: CP012938_1_1884 and CP012938_1_1885
   KEGG R03968; MetaNetX MNXR100826

7. 3-Isopropylmalate hydro-lyase, EC 4.2.1.33
   3-Isopropylmalate <=> H2O + 2-Isopropylmaleate  (cytosol)
   Genes: CP012938_1_1884 and CP012938_1_1885
   KEGG R04001; MetaNetX MNXR100827

8. 3-isopropylmalate dehydratase, EC 4.2.1.33
   2-Isopropylmalate <=> 3-Isopropylmalate  (cytosol)
   Genes: CP012938_1_1884 and CP012938_1_1885
   KEGG R10170; MetaNetX MNXR113536

9. 3-Isopropylmalate:NAD+ oxidoreductase, EC 1.1.1.85
   NAD + 3-Isopropylmalate <=> H+ + NADH + 2-isopropyl-3-oxosuccinate  (cytosol)
   Genes: CP012938_1_1882
   KEGG R04426; MetaNetX MNXR100878

10. 2-Oxo-4-methyl-3-carboxypentanoate decarboxylation, EC 1.1.1.85
   H+ + 2-isopropyl-3-oxosuccinate => CO2 + 4MOP  (cytosol)
   KEGG R01652; MetaNetX MNXR102180

11. 3-isopropylmalate dehydrogenase, EC 1.1.1.85
   NAD + 3-Isopropylmalate => CO2 + NADH + 4MOP  (cytosol)
   Genes: CP012938_1_1882
   KEGG R10052; MetaNetX MNXR113436

Genes: CP012938_1_1882, CP012938_1_1104, CP012938_1_3938, CP012938_1_1883, CP012938_1_1886, CP012938_1_1884, CP012938_1_1885

Subsystem: L-leucine biosynthesis